AGORA2 Escherichia coli EC1847: Galactose metabolism
Organism: Escherichia coli EC1847
15 reactions and 21 genes.

- 2-Dehydro-3-deoxy-D-galactonate 6-phosphate <=> Glyceraldehyde 3-phosphate + Pyruvate in the cytosol. 2-dehydro-3-deoxy-6-phosphogalactonate aldolase (EC 4.1.2.21), encoded by BE12_RS07000.
- D-Tagatose 1,6-biphosphate <=> Dihydroxyacetone phosphate + Glyceraldehyde 3-phosphate in the cytosol. Tagatose-bisphosphate aldolase (EC 4.1.2.40), encoded by BE12_RS06615.
- 6-Phospho-D-galactose <=> D-Tagatose 6-phosphate in the cytosol. galactose-6-phosphate isomerase (EC 5.3.1.26), encoded by WP_000151715.1 or BE12_RS24810.
- Galactitol 1-phosphate + NAD+ <=> H+ + NADH + D-Tagatose 6-phosphate in the cytosol. Galactitol-1-phosphate dehydrogenase (EC 1.1.1.251), encoded by (BE12_RS12375 or WP_000844219.1) or (BE12_RS12375 or WP_000844219.1).
- Galactitol 1-phosphate + NAD+ <=> L-Tagatose 6-phosphate + NADH in the cytosol. galactitol-1-phosphate:NAD+ oxidoreductase, encoded by BE12_RS12375 or WP_000844219.1.
- 3-Ketolactose + H2O <=> 3-Keto-beta-D-galactose + beta D-glucose in the cytosol. 3-Ketolactose galactohydrolase, encoded by BE12_RS23310 or WP_000177947.1.
- H2O + Lactose => D-Galactose + D-glucose in the cytosol. b-galactosidase (EC 3.2.1.23), encoded by (WP_000177947.1 or BE12_RS23310) or (BE12_RS23310 or WP_000177947.1).
- D-Galactose + H+ + NADH <=> galactitol + NAD+ in the cytosol. D-Galactose:NAD+ 1-oxidoreductase, encoded by WP_001186359.1.
- D-Galactose + H+ + NADPH <=> galactitol + NADP+ in the cytosol. D-Galactose:NADP+ 1-Oxidoreductase (EC 1.1.1.21), encoded by WP_001186359.1.
- ATP + D-Galactose => ADP + D-galactopyranose 1-phosphate + H+ in the cytosol. Galactokinase (EC 2.7.1.6), encoded by BE12_RS21375 or WP_000053415.1.
- D-galactopyranose 1-phosphate + H+ + UTP <=> Diphosphate + UDP-D-galactose(2-) in the cytosol. Galactose-1-Phosphate Uridylyltransferase (EC 2.7.7.10, 2.7.7.64), encoded by BE12_RS21370 or WP_000191541.1.
- UDPglucose <=> UDP-D-galactose(2-) in the cytosol. UDPglucose 4-Epimerase (EC 5.1.3.2), encoded by BE12_RS12785 or BE12_RS21365 or WP_001265448.1.
- D-galactopyranose 1-phosphate + UDPglucose <=> D-Glucose 1-phosphate + UDP-D-galactose(2-) in the cytosol. UDPglucose-Hexose-1-Phosphate Uridylyltransferase (EC 2.7.7.12), no gene assigned.
- D-Glucose 1-phosphate + H+ + UTP <=> Diphosphate + UDPglucose in the cytosol. UTP-Glucose-1-Phosphate Uridylyltransferase (EC 2.7.7.9), encoded by WP_000718995.1 or BE12_RS17445 or WP_000183060.1 or BE12_RS0126995.
- 1,4-Lactone + H2O <=> 4-Hydroxyacid + H+ in the cytosol. 1,4-Lactone hydroxyacylhydrolase, encoded by WP_000635546.1.